One subsystem of Recon4_OVCA (SysBioChalmers/EnzymeConstrained_humanModels), a genome-scale metabolic model of Homo sapiens: 446 reactions and 70 genes (part 3 of 3).

299. Long-Chain-Fatty-Acid- Coenzyme A Ligase, EC 6.2.1.3
   ATP + CoA + EPA <=> (5Z,8Z,11Z,14Z,17Z)-eicosapentaenoyl-CoA + AMP + PPi  (endoplasmic reticulum)
   Genes: ACSL4 or ACSL3 or SLC27A2 or ACSL1 or ACSL6 or ACSL5
   Evidence: PMID 10479480, 9784915

300. RE3120R, EC 1.2.1.48
   (5Z,8Z,11Z,14Z,17Z)-eicosapentaenoyl-CoA + H+ + malonyl-CoA => CO2 + CoA + 3-oxo-docosa-7,10,13,16,19-all-cis-pentaenoyl-CoA  (endoplasmic reticulum)
   Genes: ELOVL5 or ELOVL1 or ELOVL6 or ELOVL2
   Evidence: PMID 10970790

301. RE3121R, EC 6.2.1.24
   H+ + NADPH + 3-oxo-docosa-7,10,13,16,19-all-cis-pentaenoyl-CoA <=> NADP+ + 3(S)-hydroxy-docosa-7,10,13,16,19-all-cis-pentaenoyl-CoA  (endoplasmic reticulum)
   Genes: ELOVL1
   Evidence: PMID 10970790

302. RE3122R, EC 1.2.1.48
   3(S)-hydroxy-docosa-7,10,13,16,19-all-cis-pentaenoyl-CoA <=> H2O + 2-trans-7,10,13,16,19-all-cis-docosahexaenoyl-CoA  (endoplasmic reticulum)
   Genes: ELOVL1
   Evidence: PMID 10970790

303. RE3119R, EC 1.14.11.18
   H+ + NADPH + 2-trans-7,10,13,16,19-all-cis-docosahexaenoyl-CoA <=> (7Z,10Z,13Z,16Z,19Z)-docosapentaenoyl-CoA + NADP+  (endoplasmic reticulum)
   Genes: ELOVL1
   Evidence: PMID 10970790

304. RE3147R
   (4Z,7Z,10Z,13Z,16Z,19Z)-docosahexaenoyl-CoA + 3 H+ + NADPH <=> (7Z,10Z,13Z,16Z)-docosatetraenoyl-CoA + NADP+  (endoplasmic reticulum)
   Genes: ELOVL1
   Evidence: PMID 10970790

305. RE3148C
   (7Z,10Z,13Z,16Z)-docosatetraenoyl-CoA + malonyl-CoA => 3-oxo-tetracosa-9,12,15,18,21-all-cis-pentaenoyl-CoA + CO2 + CoA + H+  (cytosol)
   Genes: ELOVL5 or ELOVL4 or ELOVL6 or ELOVL2
   Evidence: PMID 10970790

306. RE3161R
   H+ + linoleoyl-CoA + malonyl-CoA => CO2 + CoA + 3-oxoeicosa-cis,cis-11,14-dienoyl-CoA  (endoplasmic reticulum)
   Genes: ELOVL5 or ELOVL1 or ELOVL6 or ELOVL2
   Evidence: PMID 10970790

307. RE3162R
   H+ + NADPH + 3-oxoeicosa-cis,cis-11,14-dienoyl-CoA <=> NADP+ + (3S)-hydroxy-eicosa-cis,cis-11,14-dienoyl-CoA  (endoplasmic reticulum)
   Genes: ELOVL1
   Evidence: PMID 10970790

308. RE3163R
   (3S)-hydroxy-eicosa-cis,cis-11,14-dienoyl-CoA <=> H2O + trans,cis,cis-2,11,14-eicosatrienoyl-CoA  (endoplasmic reticulum)
   Genes: ELOVL1
   Evidence: PMID 10970790

309. RE3164R
   H+ + NADPH + trans,cis,cis-2,11,14-eicosatrienoyl-CoA <=> (11Z,14Z)-eicosadienoyl-CoA + NADP+  (endoplasmic reticulum)
   Genes: ELOVL1
   Evidence: PMID 10970790

310. RE3165R
   dihomo-gamma-linolenoyl-CoA + H+ + malonyl-CoA => CO2 + CoA + 3-oxo-docosa-cis,cis,cis-10,13,16-trienoyl-CoA  (endoplasmic reticulum)
   Genes: ELOVL5 or ELOVL1 or ELOVL6 or ELOVL2
   Evidence: PMID 10970790

311. RE3166R, EC 6.2.1.3
   H+ + NADPH + 3-oxo-docosa-cis,cis,cis-10,13,16-trienoyl-CoA <=> NADP+ + 3(S)-hydroxy-10,13,16-all-cis-docosatrienoyl-CoA  (endoplasmic reticulum)
   Genes: ELOVL1
   Evidence: PMID 10970790

312. RE3167R, EC 1.3.1.70
   3(S)-hydroxy-10,13,16-all-cis-docosatrienoyl-CoA <=> H2O + trans,cis,cis,cis-2,10,13,16-docosatetraenoyl-CoA  (endoplasmic reticulum)
   Genes: ELOVL1
   Evidence: PMID 10970790

313. RE3168R, EC 2.3.1.16
   H+ + NADPH + trans,cis,cis,cis-2,10,13,16-docosatetraenoyl-CoA <=> 10,13,16-docosatrienoyl-CoA + NADP+  (endoplasmic reticulum)
   Genes: ELOVL1
   Evidence: PMID 10970790

314. RE3174
   10,13,16,19-docosatetraenoyl-CoA + H+ + malonyl-CoA => 3-oxo-tetracosa-12,15,18,21-all-cis-tetraenoyl-CoA + CO2 + CoA  (cytosol)
   Genes: ELOVL5 or ELOVL4 or ELOVL6 or ELOVL2
   Evidence: PMID 10970790

315. Alpha-Methylacyl Coenzyme A Racemase, EC 5.1.99.4
   2(S),6-dimethyl-heptanoyl-CoA <=> 2(R),6-dimethyl-heptanoyl-CoA  (mitochondria)
   Genes: AMACR
   Evidence: PMID 10407780, 9469587, 9819701

316. Enoyl Coenzyme A Hydratase, EC 4.2.1.17
   8(S)-hydroxy-hexadeca-(2E,6E,10Z)-trienoate + H2O <=> 3(S),8(S)-dihydroxy-(6E,10Z)-hexadecadienoate  (mitochondria)
   Genes: HADHA or EHHADH or ECHS1 or HADHB
   Evidence: PMID 11356170

317. Transport of 2-Methylcrotonoyl Coenzyme A into Cytosol
   tiglyl-CoA [mitochondria] <=> tiglyl-CoA [cytosol]
   Genes: DBI
   Evidence: PMID 20511713, 11859412, 16908521, 8001684

318. Production of Tiglylcarnitine
   L-carnitine + tiglyl-CoA <=> CoA + Tiglyl Carnitine  (cytosol)
   Genes: CPT1A or CPT1C or CPT1B
   Evidence: PMID 8930414, 14518824

319. Transport of (R)-3-Hydroxybutanoyl Coenzyme A into Cytosol
   (R)-3-hydroxybutanoyl-CoA [mitochondria] <=> (R)-3-hydroxybutanoyl-CoA [cytosol]
   Genes: DBI
   Evidence: PMID 20511713, 11859412, 16908521, 8001684

320. Production of 3-Hydroxybytyryl Carnitinec
   L-carnitine + (R)-3-hydroxybutanoyl-CoA <=> CoA + 3-Hydroxy Butyryl Carnitine  (cytosol)
   Genes: CPT1A or CPT1C or CPT1B
   Evidence: PMID 17442642

321. Production of Decanoylcarnitine
   decanoyl-CoA + L-carnitine <=> CoA + Decanoyl Carnitine  (cytosol)
   Genes: CPT1A or CPT1C or CPT1B
   Evidence: PMID 18767270, 18075239

322. Production of Decenoylcarnitine
   L-carnitine + Decenoyl Coenzyme A <=> CoA + Decenoyl Carnitine  (cytosol)
   Genes: CPT1A or CPT1C or CPT1B
   Evidence: PMID 7551818

323. Production of Decadienoylcarnitine
   L-carnitine + Decadienoyl Coenzyme A <=> CoA + Decadienoyl Carnitine  (cytosol)
   Genes: CPT1A or CPT1C or CPT1B
   Evidence: PMID 19578400

324. Production of Sebacoylcarnitine
   L-carnitine + Sebacoyl Coenzyme A <=> CoA + Sebacoyl Carnitine  (cytosol)
   Genes: CPT1A or CPT1C or CPT1B
   Evidence: PMID 20173117

325. Transport of Sebacoyl Carnitine into Cytosol
   Sebacoyl Carnitine [peroxisome] <=> Sebacoyl Carnitine [cytosol]
   Genes: SLC25A20

326. Production of Dodecanoylcarnitine
   lauroyl-CoA + L-carnitine <=> CoA + Lauroyl Carnitine  (cytosol)
   Genes: CPT1A or CPT1C or CPT1B
   Evidence: PMID 12828998, 9498103, 3955080

327. Production of Dodecenoylcarnitine
   L-carnitine + (2E)-dodecenoyl-CoA <=> CoA + Dodecenoyl Carnitine  (cytosol)
   Genes: CPT1A or CPT1C or CPT1B
   Evidence: PMID 18678604

328. Production of Myristoylcarnitine
   L-carnitine + myristoyl-CoA <=> CoA + tetradecenoylcarnitine(5)  (cytosol)
   Genes: CPT1A or CPT1C or CPT1B
   Evidence: PMID 19137688, 15653102, 12403251

329. Transport into the Mitochondria (Carnitine), EC 2.7.1.28
   tetradecenoylcarnitine(5) [cytosol] <=> tetradecenoylcarnitine(5) [mitochondria]
   Genes: SLC25A20

330. Production of Tetradecenoylcarnitine
   L-carnitine + Tetradecenoyl Coenzyme A <=> CoA + Tetradecenoyl Carnitine  (cytosol)
   Genes: CPT1A or CPT1C or CPT1B
   Evidence: PMID 19327992, 18670371, 15466478, 11433098

331. Production of Tetradecadienoylcarnitine
   L-carnitine + Tetradecadienoyl Coenzyme A <=> CoA + Tetradecadienoyl Carnitine  (cytosol)
   Genes: CPT1A or CPT1C or CPT1B
   Evidence: PMID 11433098

332. Production of Adipoylcarnitine
   L-carnitine + Adipoyl Coenzyme A <=> CoA + Adipoyl Carnitine  (cytosol)
   Genes: CPT1A or CPT1C or CPT1B

333. Transport of Adipoyl Carnitine into Cytosol
   Adipoyl Carnitine [peroxisome] <=> Adipoyl Carnitine [cytosol]
   Genes: SLC25A20

334. Production of Octanoylcarnitine
   L-carnitine + octanoyl-CoA <=> CoA + L-octanoylcarnitine  (cytosol)
   Genes: CPT1A or CPT1C or CPT1B
   Evidence: PMID 21083904, 20413428

335. Production of Ocetenoylcarnitine
   L-carnitine + Octenoyl Coenzyme A <=> CoA + Octenoyl Carnitine  (cytosol)
   Genes: CPT1A or CPT1C or CPT1B

336. Production of Suberylcarnitine
   L-carnitine + Suberyl Coenzyme A <=> CoA + Suberyl Carnitine  (cytosol)
   Genes: CPT1A or CPT1C or CPT1B

337. Transport of Suberyl Carnitine into Cytosol
   Suberyl Carnitine [peroxisome] <=> Suberyl Carnitine [cytosol]
   Genes: SLC25A20

338. Transport of Decanoate (N-C10:0) into the E.R. by Diffusion
   decanoic acid [cytosol] <=> decanoic acid [endoplasmic reticulum]

339. Fatty Acid Omega Oxidation (Mc10->W-Ohmc10), Endoplasmatic Reticulum
   H+ + NADPH + O2 + decanoic acid => H2O + NADP+ + W-Hydroxydecanoicacid  (endoplasmic reticulum)
   Genes: CYP4F2 or CYP4F3

340. Transport of W-Hydroxydecanoic Acid by Diffusion
   W-Hydroxydecanoicacid [endoplasmic reticulum] <=> W-Hydroxydecanoicacid [cytosol]
   Evidence: PMID 10331655, 11478366

341. Fatty Acid Omega Oxidation (W-Ohmc10->Dc10)
   H2O + 2 NAD+ + W-Hydroxydecanoicacid => 3 H+ + 2 NADH + Sebacicacid  (cytosol)
   Genes: ALDH3A2 or ADH5

342. Absorption Or Uptake of 13-Docosenoic Acid into Cells
   ATP [cytosol] + cis-erucic acid [extracellular] + CoA [cytosol] => AMP [cytosol] + PPi [cytosol] + 13-Docosenoyl Coenzyme A [cytosol]
   Genes: SLC27A5 or SLC27A6 or SLC27A1 or SLC27A2 or SLC27A3 or SLC27A4
   Evidence: PMID 16868315, 17901542, 17495600

343. Activation of Docosanoic Acid for Transport
   ATP + behenic acid + CoA => AMP + docosanoyl-CoA + PPi  (cytosol)
   Genes: ACSBG1 or ACSBG2
   Evidence: PMID 16868315, 17762044

344. Formation of Dodecanedioyl Carnitine
   L-carnitine + Dodecanedioyl Coenzyme A <=> CoA + Dodecanedioyl Carnitine  (cytosol)
   Genes: CPT1A or CPT1C or CPT1B

345. Transport of Dodecanedioyl Carnitine into Cytosol
   Dodecanedioyl Carnitine [peroxisome] <=> Dodecanedioyl Carnitine [cytosol]
   Genes: SLC25A20

346. Fatty Acid Alpha Oxidation (2-Hydroxyphytanoyl Coenzyme A) (NADP), Peroxisomal
   2-hydroxyphytanoyl-CoA + H2O + NADP+ => formyl-CoA + 2 H+ + NADPH + pristanic acid  (peroxisome)
   Genes: ALDH3A2 or HACL1
   Evidence: PMID 11356164, 8144536

347. Long-Chain-Fatty-Acid- Coenzyme A Ligase, EC 6.2.1.3
   ATP + CoA + pristanic acid <=> (2S)-pristanoyl-CoA + AMP + PPi  (peroxisome)
   Genes: ACSL4 or ACSL3 or SLC27A2 or ACSL1 or ACSL6 or ACSL5
   Evidence: PMID 11060359, 11356164

348. Alpha-Methylacyl Coenzyme A Racemase, EC 5.1.99.4
   (2S)-pristanoyl-CoA <=> (2R)-pristanoyl-CoA  (peroxisome)
   Genes: AMACR
   Evidence: PMID 11060344, 11060359

349. RE3079X, EC 1.14.13.30
   ATP + CoA + pristanic acid <=> (2R)-pristanoyl-CoA + AMP + PPi  (peroxisome)
   Genes: SLC27A2
   Evidence: PMID 11356164

350. Fatty Acid Activation (C15), Peroxisomal
   ATP + CoA + pristanic acid => AMP + PPi + Pristanoyl Coenzyme A  (peroxisome)
   Genes: SLC27A2
   Evidence: PMID 11591435, 10198260

351. Peroxisomal Lumped Long Chain Fatty Acid Oxidation, EC 3.1.4.17
   3 CoA + 3 H2O + 3 NAD+ + 2 O2 + Pristanoyl Coenzyme A => acetyl-CoA + 3 H+ + 2 H2O2 + 3 NADH + 2 propanoyl-CoA + 4,8 Dimethylnonanoyl Coenzyme A  (peroxisome)
   Genes: ACAA1 or ACOX3 or EHHADH or HSD17B4
   Evidence: PMID 11591435, 12814641, 15599942, 1679347, 7487879, 8188243

352. Carnitine Dimethyl Nonanoyl Transferase, Revsible, Peroxisomal, EC 2.3.1.7
   L-carnitine + 4,8 Dimethylnonanoyl Coenzyme A <=> CoA + 4,8-dimethylnonanoylcarnitine  (peroxisome)
   Genes: CROT or CRAT
   Evidence: PMID 15464416, 7829107

353. Peroxisomal Acyl Coenzyme A Thioesterase
   H2O + Pristanoyl Coenzyme A => CoA + H+ + pristanic acid  (peroxisome)
   Genes: ACOT2
   Evidence: PMID 10944470

354. Fatty Acid Beta Oxidation (C15Br->C13Br), Peroxisomal
   CoA + H2O + NAD+ + O2 + Pristanoyl Coenzyme A => 4,8,12-trimethyltridecanoyl-CoA + H+ + H2O2 + NADH + propanoyl-CoA  (peroxisome)
   Genes: ACAA1 or ACOX3 or EHHADH or HSD17B4
   Evidence: PMID 11591435

355. Fatty Acid Beta Oxidation (C13Br->C11Br), Peroxisomal
   4,8,12-trimethyltridecanoyl-CoA + CoA + H2O + NAD+ + O2 => acetyl-CoA + H+ + H2O2 + NADH + 2,6,10-Trimethyl Undecanoyl Coenzyme A  (peroxisome)
   Genes: ACAA1 or ACOX3 or EHHADH or HSD17B4
   Evidence: PMID 11591435

356. Fatty Acid Beta Oxidation (C11Br->C9Br), Peroxisomal
   CoA + H+ + H2O + NAD+ + O2 + 2,6,10-Trimethyl Undecanoyl Coenzyme A => H2O2 + NADH + propanoyl-CoA + 4,8 Dimethylnonanoyl Coenzyme A  (peroxisome)
   Genes: ACAA1 or ACOX3 or EHHADH or HSD17B4
   Evidence: PMID 11591435

357. Fatty Acid Alpha Oxidation (2-Hydroxyphytanoyl Coenzyme A) (NAD), Peroxisomal
   2-hydroxyphytanoyl-CoA + H2O + NAD+ => formyl-CoA + 2 H+ + NADH + pristanic acid  (peroxisome)
   Genes: ALDH3A2 or HACL1
   Evidence: PMID 11591435

358. Fatty Acid Omega Oxidation (C16->W-Ohc16), Endoplasmatic Reticulum
   NADPH + O2 + palmitate => H2O + NADP+ + 16-hydroxyhexadecanoic acid  (endoplasmic reticulum)
   Genes: CYP4F2 or CYP4F3
   Evidence: PMID 4703570, 9827430, 15060085

359. Fatty Acid Beta Oxidation (C17->C15), Mitochondrial
   CoA + FAD + H2O + heptadecanoyl-CoA + NAD+ => acetyl-CoA + FADH2 + H+ + NADH + pentadecanoyl-CoA  (mitochondria)
   Genes: ACADVL or HADHA or HADHB

360. Beta Oxidation of Long Chain Fatty Acid (Odd Chain), EC 1.3.99.3
   6 CoA + 6 FAD + 6 H2O + 6 NAD+ + pentadecanoyl-CoA => 6 acetyl-CoA + 6 FADH2 + 6 H+ + 6 NADH + propanoyl-CoA  (mitochondria)
   Genes: ACADM or ACADS
   Evidence: PMID 2565344

361. Fatty Acid Beta Oxidation (C15->C13), Mitochondrial
   CoA + FAD + H2O + NAD+ + pentadecanoyl-CoA => acetyl-CoA + FADH2 + H+ + NADH + Tridecanoyl Coenzyme A  (mitochondria)
   Genes: ACADVL or HADHA or HADHB

362. Fatty Acid Beta Oxidation (C13->C11), Mitochondrial
   CoA + FAD + H2O + NAD+ + Tridecanoyl Coenzyme A => acetyl-CoA + FADH2 + H+ + NADH + Undecanoyl Coenzyme A  (mitochondria)
   Genes: ACADVL or HADHA or HADHB

363. Fatty Acid Beta Oxidation (C11->C9), Mitochondrial
   CoA + FAD + H2O + NAD+ + Undecanoyl Coenzyme A => acetyl-CoA + FADH2 + H+ + NADH + Nonanoyl Coenzyme A  (mitochondria)
   Genes: ACADM or ECHS1 or HADH or ACAA2

364. Fatty Acid Beta Oxidation (C9->C7), Mitochondrial
   CoA + FAD + H2O + NAD+ + Nonanoyl Coenzyme A => acetyl-CoA + FADH2 + H+ + NADH + Heptanoyl Coenzyme A  (mitochondria)
   Genes: ACADM or ECHS1 or HADH or ACAA2

365. Fatty Acid Beta Oxidation (C7->C5), Mitochondrial
   CoA + FAD + H2O + NAD+ + Heptanoyl Coenzyme A => acetyl-CoA + FADH2 + H+ + NADH + Pentanoyl Coenzyme A  (mitochondria)
   Genes: ACADM or ECHS1 or HADH or ACAA2

366. Fatty Acid Beta Oxidation (C5->C3), Mitochondrial
   CoA + FAD + H2O + NAD+ + Pentanoyl Coenzyme A => acetyl-CoA + FADH2 + H+ + NADH + propanoyl-CoA  (mitochondria)
   Genes: ACADS or ECHS1 or HADH or ACAA2

367. Fatty Acid Beta Oxidation (C18:2->C16:2), Mitochondrial
   CoA + FAD + H2O + linoleoyl-CoA + NAD+ => acetyl-CoA + FADH2 + H+ + NADH + 7,10-Hexadecadienoyl Coenzyme A  (mitochondria)
   Genes: ACADVL or HADHA or HADHB

368. Fatty Acid Beta Oxidation (C16:2->C14:2), Mitochondrial
   CoA + FAD + H2O + NAD+ + 7,10-Hexadecadienoyl Coenzyme A => acetyl-CoA + FADH2 + H+ + NADH + 5,8-Tetradecadienoyl Coenzyme A  (mitochondria)
   Genes: ACADVL or HADHA or HADHB
   Evidence: PMID 20195903, 20490924

369. Fatty Acid Beta Oxidation (C18:2->C18:2Oh), Mitochondrial
   FAD + H2O + linoleoyl-CoA => FADH2 + 3-Hydroxyoctadecadienoyl Coenzyme A  (mitochondria)
   Genes: ACADVL or HADHA
   Evidence: PMID 9510849

370. Transport of 3-Hydroxyoctadecadienoyl Coenzyme A from Mitochondria into Cytosol
   3-Hydroxyoctadecadienoyl Coenzyme A [mitochondria] <=> 3-Hydroxyoctadecadienoyl Coenzyme A [cytosol]
   Genes: DBI
   Evidence: PMID 20511713, 11859412, 16908521, 8001684

371. Production of 3-Hydroxyoctadecadienoylcarnitine
   L-carnitine + 3-Hydroxyoctadecadienoyl Coenzyme A <=> CoA + 3-Hydroxyoctadecadienoylcarnitine  (cytosol)
   Genes: CPT1A or CPT1C or CPT1B

372. Fatty Acid Beta Oxidation (C22:5->C22:6), Mitochondrial
   (4Z,7Z,10Z,13Z,16Z)-docosapentaenoyl-CoA + FAD => FADH2 + 2,4,7,10,13,16-Docosahexenoyl Coenzyme A  (mitochondria)
   Genes: ACADVL

373. Fatty Acid Beta Oxidation (C22:6->C22:5), Mitochondrial
   H+ + NADPH + 2,4,7,10,13,16-Docosahexenoyl Coenzyme A => NADP+ + 3,7,10,13,16-Docosapentenoyl Coenzyme A  (mitochondria)
   Genes: DECR1
   Evidence: PMID 7818482

374. Isomerization (C22:5), Mitochondrial
   3,7,10,13,16-Docosapentenoyl Coenzyme A => 2,7,10,13,16-Docosapentenoyl Coenzyme A  (mitochondria)
   Genes: ECI1

375. Fatty Acid Beta Oxidation (C22:5->C20:4), Mitochondrial
   CoA + H2O + NAD+ + 2,7,10,13,16-Docosapentenoyl Coenzyme A => acetyl-CoA + H+ + NADH + 5,8,11,14-Eicosatetraenoyl Coenzyme A  (mitochondria)
   Genes: HADHA or HADHB
   Evidence: PMID 20195903, 20490924

376. Fatty Acid Beta Oxidation (C20:4->C18:4), Mitochondrial
   CoA + FAD + H2O + NAD+ + 5,8,11,14-Eicosatetraenoyl Coenzyme A => acetyl-CoA + FADH2 + H+ + NADH + 3,6,9,12-Octadecatetraenoyl Coenzyme A  (mitochondria)
   Genes: ACADVL or HADHA or HADHB
   Evidence: PMID 20195903, 20490924

377. Isomerization of (C18:4), Mitochondrial
   3,6,9,12-Octadecatetraenoyl Coenzyme A => 2,6,9,12-Octadecatetraenoyl Coenzyme A  (mitochondria)
   Genes: ECI1

378. Fatty Acid Beta Oxidation (C18:4->C16:3), Mitochondrial
   CoA + H2O + NAD+ + 2,6,9,12-Octadecatetraenoyl Coenzyme A => acetyl-CoA + H+ + NADH + 4,7,10-Hexadecatrienoyl Coenzyme A  (mitochondria)
   Genes: HADHA or HADHB
   Evidence: PMID 20195903, 20490924

379. Fatty Acid Beta Oxidation (C22:6->C22:7), Mitochondrial
   (4Z,7Z,10Z,13Z,16Z,19Z)-docosahexaenoyl-CoA + FAD => FADH2 + 2,4,7,10,13,16,19-Docosaheptenoyl Coenzyme A  (mitochondria)
   Genes: ACADVL

380. Fatty Acid Beta Oxidation (C22:7->C22:6), Mitochondrial
   H+ + NADPH + 2,4,7,10,13,16,19-Docosaheptenoyl Coenzyme A => NADP+ + 3,7,10,13,16,19-Docosahexenoyl Coenzyme A  (mitochondria)
   Genes: DECR1
   Evidence: PMID 7818482

381. Isomerization (C22:6), Mitochondrial
   3,7,10,13,16,19-Docosahexenoyl Coenzyme A => 2,7,10,13,16,19-Docosahexenoyl Coenzyme A  (mitochondria)
   Genes: ECI1

382. Fatty Acid Beta Oxidation (C22:6->C20:5), Mitochondrial
   CoA + H2O + NAD+ + 2,7,10,13,16,19-Docosahexenoyl Coenzyme A => acetyl-CoA + H+ + NADH + 5,8,11,14,17-Eicosapentenoyl Coenzyme A  (mitochondria)
   Genes: ACADVL or HADHA or HADHB
   Evidence: PMID 20195903, 20490924

383. Fatty Acid Beta Oxidation (C20:5->C18:5), Mitochondrial
   CoA + FAD + H2O + NAD+ + 5,8,11,14,17-Eicosapentenoyl Coenzyme A => acetyl-CoA + FADH2 + H+ + NADH + 3,6,9,12,15-Octadecapentenoyl Coenzyme A  (mitochondria)
   Genes: ACADVL or HADHA or HADHB
   Evidence: PMID 20195903, 20490924

384. Isomerization (C18:5), Mitochondrial
   3,6,9,12,15-Octadecapentenoyl Coenzyme A => 2,6,9,12,15-Octadecapentenoyl Coenzyme A  (mitochondria)
   Genes: ECI1

385. Fatty Acid Beta Oxidation (C18:5->C16:4), Mitochondrial
   CoA + H2O + NAD+ + 2,6,9,12,15-Octadecapentenoyl Coenzyme A => acetyl-CoA + H+ + NADH + 4,7,10,13-Hexadecatetraenoyl Coenzyme A  (mitochondria)
   Genes: ACADVL or HADHA or HADHB
   Evidence: PMID 20195903, 20490924

386. Hydrolysis of 5, 8, 11, 14, 17-Eicosapentenoylcoa to 5, 8, 11, 14, 17-Eicosapentenoic Acid, EC 3.1.2.2
   H2O + 5,8,11,14,17-Eicosapentenoyl Coenzyme A => CoA + H+ + 5,8,11,14,17-Eicosapentenoic Acid  (mitochondria)
   Genes: ACOT7 or ACOT8 or ACOT2 or ACOT13
   Evidence: PMID 11755680

387. Fatty Acid Omega Oxidation by Hydroxylases (C22->C22Dc), Endoplasmatic Reticulum
   behenic acid + 2 H+ + 3 NADPH + 3 O2 => 4 H2O + 3 NADP+ + Docosanedioicacid  (endoplasmic reticulum)
   Genes: CYP4F2 or CYP4F3
   Evidence: PMID 15716582, 19783438

388. Fatty Acid Omega Oxidation (C22->W-Ohc22), Endoplasmatic Reticulum
   behenic acid + NADPH + O2 => H2O + NADP+ + W-Hydroxydocosanoicacid  (endoplasmic reticulum)
   Genes: CYP4F2 or CYP4F3
   Evidence: PMID 15716582, 19783438

389. Transport of W-Hydroxydocosanoic Acid by Diffusion
   W-Hydroxydocosanoicacid [endoplasmic reticulum] <=> W-Hydroxydocosanoicacid [cytosol]
   Evidence: PMID 10331655, 11478366

390. Fatty Acid Omega Oxidation (W-Ohc22->C22Dc)
   H2O + 2 NAD+ + W-Hydroxydocosanoicacid => 2 H+ + 2 NADH + Docosanedioicacid  (cytosol)
   Genes: ALDH3A2 or ADH5
   Evidence: PMID 15716582

391. Fatty Acid Beta Oxidation (C24:1->C22:1), Peroxisomal
   (15Z)-tetracosenoyl-CoA + CoA + H2O + NAD+ + O2 => acetyl-CoA + H+ + H2O2 + NADH + 13-Docosenoyl Coenzyme A  (peroxisome)
   Genes: ACAA1 or EHHADH or HSD17B4 or ACOX1
   Evidence: PMID 20626744

392. Fatty Acid Beta Oxidation (C22:1->C20:1), Peroxisomal
   CoA + H2O + NAD+ + O2 + 13-Docosenoyl Coenzyme A => acetyl-CoA + H+ + H2O2 + NADH + 11-Eicosenoyl Coenzyme A  (peroxisome)
   Genes: ACAA1 or EHHADH or HSD17B4 or ACOX1
   Evidence: PMID 20626744

393. Fatty Acid Beta Xoidation (C20:1->C18:1), Peroxisomal
   CoA + H2O + NAD+ + O2 + 11-Eicosenoyl Coenzyme A => acetyl-CoA + H+ + H2O2 + NADH + 9-Octadecenoyl Coenzyme A  (peroxisome)
   Genes: ACAA1 or EHHADH or HSD17B4 or ACOX1
   Evidence: PMID 20626744, 3821403

394. Fatty Acid Beta Xoidation (C18:1->C16:1), Peroxisomal
   CoA + H2O + NAD+ + O2 + 9-Octadecenoyl Coenzyme A => acetyl-CoA + H+ + H2O2 + NADH + 7-Hexadecenoyl Coenzyme A  (peroxisome)
   Genes: ACAA1 or EHHADH or HSD17B4 or ACOX1
   Evidence: PMID 10709653, 11296696, 11330072, 16766224, 3821403

395. Fatty Acid Beta Xoidation (C16:1->C14:1), Peroxisomal
   CoA + H2O + NAD+ + O2 + 7-Hexadecenoyl Coenzyme A => acetyl-CoA + H+ + H2O2 + NADH + 5-Tetradecenoyl Coenzyme A  (peroxisome)
   Genes: ACAA1 or EHHADH or HSD17B4 or ACOX1
   Evidence: PMID 10709653, 11296696, 11330072, 16766224

396. Fatty Acid Beta Xoidation (C14:1->C12:1), Peroxisomal
   CoA + H2O + NAD+ + O2 + 5-Tetradecenoyl Coenzyme A => (3Z)-dodecenoyl-CoA + acetyl-CoA + H+ + H2O2 + NADH  (peroxisome)
   Genes: ACAA1 or EHHADH or HSD17B4 or ACOX1
   Evidence: PMID 10709653, 11296696, 11330072, 16766224

397. Isomerization (C12:1), Peroxisomal
   (3Z)-dodecenoyl-CoA => (2E)-dodecenoyl-CoA  (peroxisome)
   Genes: EHHADH or ECI2
   Evidence: PMID 2303409, 10419495

398. Fatty Acid Beta Xoidation (C12:1->C10), Peroxisomal
   (2E)-dodecenoyl-CoA + CoA + H2O + NAD+ => acetyl-CoA + decanoyl-CoA + H+ + NADH  (peroxisome)
   Genes: ACAA1 or EHHADH or HSD17B4
   Evidence: PMID 10709653, 11296696, 11330072, 16766224

399. Malonylcoa->Malonylcarnitine
   L-carnitine + malonyl-CoA <=> CoA + Malonyl Carnitine  (cytosol)
   Genes: CPT1A or CPT1C or CPT1B
   Evidence: PMID 12651823, 18192268

400. Succ->C4Dcc
   L-carnitine + succinyl-CoA <=> CoA + Succinyl Carnitine  (cytosol)
   Genes: CPT1A or CPT1C or CPT1B
   Evidence: PMID 15060085

401. Transport of Succinyl Carnitine into Cytosol
   Succinyl Carnitine [peroxisome] <=> Succinyl Carnitine [cytosol]
   Genes: SLC25A20

402. Fatty Acid Omega Oxidation (W-Ohc16->C16Dc)
   16-hydroxyhexadecanoic acid + H2O + 2 NAD+ => 2 H+ + 2 NADH + Hexadecanediocacid  (cytosol)
   Genes: ALDH3A2 or ADH5
   Evidence: PMID 15060085

403. Transport of Hexadecanedioc Acid by Diffusion
   Hexadecanediocacid [cytosol] <=> Hexadecanediocacid [endoplasmic reticulum]
   Evidence: PMID 10331655, 11478366

404. Fatty Acid Activation (C16Dc), Endoplasmatic Reticulum
   ATP + CoA + Hexadecanediocacid => AMP + PPi + Hexadecanedioyl Coenzyme A  (endoplasmic reticulum)
   Genes: ACSL5
   Evidence: PMID 15060085

405. Transport of Hexadecanedioyl Coa
   Hexadecanedioyl Coenzyme A [endoplasmic reticulum] <=> Hexadecanedioyl Coenzyme A [cytosol]
   Genes: DBI
   Evidence: PMID 20511713, 11859412, 16908521, 8001684

406. Production of Hexadecanedioylcarnitine
   L-carnitine + Hexadecanedioyl Coenzyme A <=> CoA + Hexadecanedioic Acid Mono-L-Carnitine Ester  (cytosol)
   Genes: CPT1A or CPT1C or CPT1B
   Evidence: PMID 20173117

407. Transport of Hexadecanedioyl Coa
   Hexadecanedioyl Coenzyme A [endoplasmic reticulum] => Hexadecanedioyl Coenzyme A [peroxisome]
   Genes: DBI
   Evidence: PMID 20511713, 11859412, 16908521, 8001684

408. Fatty Acid Beta Oxidation (C16Dc->C14Dc), Peroxisomal
   CoA + H2O + NAD+ + O2 + Hexadecanedioyl Coenzyme A => acetyl-CoA + H+ + H2O2 + NADH + Tetradecanedioyl Coenzyme A  (peroxisome)
   Genes: ACAA1 or EHHADH or HSD17B4 or ACOX1
   Evidence: PMID 15060085, 9827430

409. Fatty Acid Beta Oxidation (C14Dc->C12Dc), Peroxisomal
   CoA + H2O + NAD+ + O2 + Tetradecanedioyl Coenzyme A => acetyl-CoA + H+ + H2O2 + NADH + Dodecanedioyl Coenzyme A  (peroxisome)
   Genes: ACAA1 or EHHADH or HSD17B4 or ACOX1
   Evidence: PMID 15060085, 9827430, 12651823

410. Thioesterification of Dodecanedioyl Coenzyme A for Release into Cytosol
   H2O + Dodecanedioyl Coenzyme A => CoA + H+ + Dodecanedioic Acid  (peroxisome)
   Genes: ACOT8
   Evidence: PMID 15007068, 18538142

411. Fatty Acid Beta Oxidation (C12Dc->C10Dc), Peroxisomal
   CoA + H2O + NAD+ + O2 + Dodecanedioyl Coenzyme A => acetyl-CoA + H+ + H2O2 + NADH + Sebacoyl Coenzyme A  (peroxisome)
   Genes: ACAA1 or EHHADH or HSD17B4 or ACOX1
   Evidence: PMID 15060085, 9827430

412. Fatty Acid Beta Oxidation (C10Dc->C8Dc)
   CoA + H2O + NAD+ + O2 + Sebacoyl Coenzyme A => acetyl-CoA + H+ + H2O2 + NADH + Suberyl Coenzyme A  (peroxisome)
   Genes: ACAA1 or EHHADH or HSD17B4 or ACOX1
   Evidence: PMID 15060085, 9827430

413. Fatty Acid Beta Oxidation (C8Dc->C6Dc), Peroxisomal
   CoA + H2O + NAD+ + O2 + Suberyl Coenzyme A => acetyl-CoA + H+ + H2O2 + NADH + Adipoyl Coenzyme A  (peroxisome)
   Genes: ACAA1 or EHHADH or HSD17B4 or ACOX1
   Evidence: PMID 15060085, 9827430

414. Production of Adipoyl Carnitine
   L-carnitine + Adipoyl Coenzyme A <=> CoA + Adipoyl Carnitine  (peroxisome)
   Genes: CROT
   Evidence: PMID 15060085, 20560540

415. Thioesterification of Adipoyl Coenzyme A for Release into Cytosol
   H2O + Adipoyl Coenzyme A => CoA + H+ + Adipic Acid  (peroxisome)
   Genes: ACOT8
   Evidence: PMID 15007068, 18538142

416. Fatty Acid Beta Oxidation (C6Dc->C4Dc), Peroxisomal
   CoA + H2O + NAD+ + O2 + Adipoyl Coenzyme A => acetyl-CoA + H+ + H2O2 + NADH + succinyl-CoA  (peroxisome)
   Genes: ACAA1 or EHHADH or HSD17B4 or ACOX1
   Evidence: PMID 15060085, 9827430

417. Production of Succinyl Carnitine
   L-carnitine + succinyl-CoA <=> CoA + Succinyl Carnitine  (peroxisome)
   Genes: CROT
   Evidence: PMID 15060085, 20560540

418. Thioesterification of Succinyl Coenzyme A for Release into Cytosol, EC 3.1.2.3
   H2O + succinyl-CoA => CoA + H+ + succinate  (peroxisome)
   Genes: ACOT8 or ACOT4
   Evidence: PMID 15007068, 18538142

419. Formation of 3-Hydroxy-Adipoyl Coa, EC 1.3.3.6, 4.2.1.17
   H2O + O2 + Adipoyl Coenzyme A => H2O2 + 3-Hydroxy-Adipoyl Coenzyme A  (peroxisome)
   Genes: ECH1 or EHHADH or ACOX1
   Evidence: PMID 2739576

420. Thioesterification of Suberyl Coenzyme A for Release into Cytosol
   H2O + Suberyl Coenzyme A => CoA + H+ + Suberic Acid  (peroxisome)
   Genes: ACOT8
   Evidence: PMID 15007068, 18538142

421. Production of Suberyl Carnitine
   L-carnitine + Suberyl Coenzyme A <=> CoA + Suberyl Carnitine  (peroxisome)
   Genes: CROT
   Evidence: PMID 15060085, 20560540

422. Formation of 3-Hydoxy-Suberyl Coa, EC 1.3.3.6, 4.2.1.17
   H2O + O2 + Suberyl Coenzyme A => H2O2 + 3-Hydoxy-Suberyl Coenzyme A  (peroxisome)
   Genes: ECH1 or EHHADH or ACOX1

423. Production of Sebacoyl Carnitine
   L-carnitine + Sebacoyl Coenzyme A <=> CoA + Sebacoyl Carnitine  (peroxisome)
   Genes: CROT
   Evidence: PMID 15060085, 20560540

424. Thioesterification of Sebacoylcoa for Release into Cytosol
   H2O + Sebacoyl Coenzyme A => CoA + H+ + Sebacicacid  (peroxisome)
   Genes: ACOT8
   Evidence: PMID 15007068, 18538142

425. Formation of 3-Hydroxy-Sebacoyl Coa, EC 1.3.3.6, 4.2.1.17
   H2O + O2 + Sebacoyl Coenzyme A => H2O2 + 3-Hydroxy-Sebacoyl Coenzyme A  (peroxisome)
   Genes: ECH1 or EHHADH or ACOX1
   Evidence: PMID 8295400, 14708889, 1444166

426. Production of Dodecanedioyl Carnitine
   L-carnitine + Dodecanedioyl Coenzyme A <=> CoA + Dodecanedioyl Carnitine  (peroxisome)
   Genes: CROT
   Evidence: PMID 15060085, 20560540

427. Transport of Glutaryl Coenzyme A from Mitochondria into Cytosol
   glutaryl-CoA [mitochondria] <=> glutaryl-CoA [cytosol]
   Genes: DBI
   Evidence: PMID 20511713, 11859412, 16908521, 8001684

428. Production of Glutaryl Carnitine
   H+ + L-carnitine + glutaryl-CoA <=> CoA + Glutaryl Carnitine  (cytosol)
   Genes: CPT1A or CPT1C or CPT1B
   Evidence: PMID 16602100

429. Transport of 3-Hydroxyisovalerylcoa from Mitochondria into the Cytosol
   3-Hydroxyisovaleryl Coenzyme A [mitochondria] <=> 3-Hydroxyisovaleryl Coenzyme A [cytosol]
   Genes: DBI
   Evidence: PMID 20511713, 11859412, 16908521, 8001684

430. (3-Hydroxyisovalerylcoa->3-Hydroxyisovalerylcarnitine)
   L-carnitine + 3-Hydroxyisovaleryl Coenzyme A <=> CoA + 3-Hydroxy-Isovaleryl Carnitine  (cytosol)
   Genes: CPT1A or CPT1C or CPT1B

431. Transport of Isovaleryl Coenzyme A from Mitochondria into Cytosol
   isovaleryl-CoA [mitochondria] => isovaleryl-CoA [cytosol]
   Genes: DBI
   Evidence: PMID 20511713, 11859412, 16908521, 8001684

432. Production of Isovalerylcarnitine
   L-carnitine + isovaleryl-CoA <=> CoA + Isovaleryl Carnitine  (cytosol)
   Genes: CPT1A or CPT1C or CPT1B
   Evidence: PMID 20807522, 20591710

433. Uptake of Vaccenic Acid
   ATP [cytosol] + cis-vaccenic acid [extracellular] + CoA [cytosol] => AMP [cytosol] + PPi [cytosol] + 11-Octadecenoyl Coenzyme A [cytosol]
   Genes: SLC27A5 or SLC27A6 or SLC27A1 or SLC27A2 or SLC27A3 or SLC27A4
   Evidence: PMID 16868315, 17901542, 17495600

434. Transport of 11-Octadecenoyl Carnitine into the Mitochondrial Matrix
   L-carnitine + 11-Octadecenoyl Coenzyme A <=> CoA + 11-Octadecenoyl Carnitine  (cytosol)
   Genes: CPT1A or CPT1C or CPT1B

435. Transport of 11-Octadecenoyl Carnitine into the Mitochondrial Matrix
   11-Octadecenoyl Carnitine [cytosol] <=> 11-Octadecenoyl Carnitine [mitochondria]
   Genes: SLC25A20

436. Transport of Octadecenoyl Coenzyme A into Mitochondrial Matrix
   L-carnitine + Octadecenoyl Coenzyme A <=> CoA + Octadecenoyl Carnitine (Hypothetical, Position Of Double Bond Unknown)  (cytosol)
   Genes: CPT1A or CPT1C or CPT1B

437. Transport of Octadecenoyl Coenzyme A into Mitochondrial Matrix
   Octadecenoyl Carnitine (Hypothetical, Position Of Double Bond Unknown) [cytosol] <=> Octadecenoyl Carnitine (Hypothetical, Position Of Double Bond Unknown) [mitochondria]
   Genes: SLC25A20

438. Hydrolysis of Fatty Acyl Coenzyme A (14:1)
   H2O + Tetradecenoyl Coenzyme A (N-C14:1) => (9E)-tetradecenoic acid + CoA + H+  (cytosol)
   Genes: ACOT1

439. Dehydrogenation of Heptadecanoyl Coa, EC 1.3.8.8
   FAD + heptadecanoyl-CoA => FADH2 + Trans-Delta-2-Heptadecanoyl Coenzyme A  (mitochondria)
   Genes: ACADL

440. Hydrolysis of Heptadecenoyl Coa, EC 3.1.2.2
   H2O + Trans-Delta-2-Heptadecanoyl Coenzyme A => CoA + H+ + Trans-Delta-2-Heptadecanoic Acid  (mitochondria)
   Genes: ACOT7 or ACOT8 or ACOT2 or ACOT13
   Evidence: PMID 11755680

441. Hydrolysis of Trans, Cis, Cis-2, 11, 14-Eicosatrienoyl Coenzyme A to Trans, Cis, Cis-2, 11, 14-Eicosatrienoic Acid, EC 3.1.2.2
   H2O + trans,cis,cis-2,11,14-eicosatrienoyl-CoA => CoA + H+ + Trans,Cis,Cis-2,11,14-Eicosatrienoic Acid  (cytosol)
   Genes: ACOT7 or ACOT1 or ACOT13 or ACOT11
   Evidence: PMID 11755680

442. Electron Transfer Flavoprotein
   FADH2 + Electron Transfer Flavoprotein Oxidized => FAD + Electron Transfer Flavoprotein Reduced  (mitochondria)
   Genes: ETFB or ETFA
   Evidence: PMID 3170610, 7601336

443. Electron Transfer Flavoprotein-Ubiquinone Oxidoreductase, EC 1.5.5.1
   ubiquinone + Electron Transfer Flavoprotein Reduced => ubiquinol + Electron Transfer Flavoprotein Oxidized  (mitochondria)
   Genes: ETFDH
   Evidence: PMID 10444348, 12049629

444. Peroxisomal Acyl Coenzyme A Thioesterase
   H2O + phytanoyl-CoA => CoA + H+ + Phytanate  (peroxisome)
   Genes: ACOT2
   Evidence: PMID 10944470

445. Fatty Acid Activation (C16Br), Peroxisomal
   ATP + CoA + Phytanate => AMP + phytanoyl-CoA + PPi  (peroxisome)
   Genes: SLC27A2
   Evidence: PMID 11591435

Boundary reactions, cytosol, both ways: Octadecenoyl Coenzyme A.

Subsystem: Fatty acid oxidation